Purine metabolism in an organism or community that the file does not name
Subsystem of Automatically generated from KEGG database (eljungqvist/eciGEL), a genome-scale metabolic model of an organism or community that the file does not name. It holds 137 reactions and 39 genes.

- H2O + ATP -> ADP + Orthophosphate + H+ in the cytosol. NGAM pseudoreaction (EC 3.6.1.3, 3.6.1.5, 3.6.1.8, 3.6.1.15), no gene assigned. Included by getKEGGModelForOrganism (using HMMs)
- H2O + ATP -> Diphosphate + AMP + H+ in the cytosol. ATP diphosphohydrolase (diphosphate-forming); (EC 3.6.1.8, 3.6.1.9), encoded by IB49_10460. Included by getKEGGModelForOrganism (using HMMs)
- ATP + AMP -> 2 ADP in the cytosol. ATP:AMP phosphotransferase (EC 2.7.4.3), encoded by IB49_10930. Included by getKEGGModelForOrganism (using HMMs)
- 2 ADP -> ATP + AMP in the cytosol. ATP:AMP phosphotransferase (reversible) (EC 2.7.4.3), encoded by IB49_10930. Included by getKEGGModelForOrganism (using HMMs)
- H2O + AMP -> Orthophosphate + Adenosine in the cytosol. adenosine 5'-monophosphate phosphohydrolase (EC 3.1.3.5), encoded by IB49_08200. Included by getKEGGModelForOrganism (using HMMs)
- Orthophosphate + Adenosine -> Adenine + alpha-D-Ribose 1-phosphate in the cytosol. adenosine:phosphate alpha-D-ribosyltransferase (EC 2.4.2.1), encoded by IB49_03365. Included by getKEGGModelForOrganism (using HMMs)
- 5-Phospho-alpha-D-ribose 1-diphosphate + Adenine -> Diphosphate + AMP in the cytosol. AMP:diphosphate phospho-D-ribosyltransferase (reversible) (EC 2.4.2.7, 2.4.2.8), encoded by IB49_04760. Included by getKEGGModelForOrganism (using HMMs)
- 5-Phospho-alpha-D-ribose 1-diphosphate + Adenine -> Diphosphate + AMP in the cytosol. AMP:diphosphate phospho-D-ribosyltransferase (reversible) (EC 2.4.2.7, 2.4.2.8), encoded by IB49_10525. Included by getKEGGModelForOrganism (using HMMs)
- H2O + Adenine -> Ammonia + Hypoxanthine in the cytosol. Adenine aminohydrolase (EC 3.5.4.2), encoded by IB49_11765. Included by getKEGGModelForOrganism (using HMMs)
- 5-Phospho-alpha-D-ribose 1-diphosphate + Hypoxanthine -> Diphosphate + IMP in the cytosol. IMP:diphosphate phospho-D-ribosyltransferase (EC 2.4.2.8), encoded by IB49_10525. Included by getKEGGModelForOrganism (using HMMs)
- H2O + IMP -> Orthophosphate + Inosine in the cytosol. inosine 5'-monophosphate phosphohydrolase (EC 3.1.3.5, 3.1.3.99), encoded by IB49_08200. Included by getKEGGModelForOrganism (using HMMs)
- Orthophosphate + Inosine -> Hypoxanthine + alpha-D-Ribose 1-phosphate in the cytosol. inosine:phosphate alpha-D-ribosyltransferase (EC 2.4.2.1, 2.4.2.15), encoded by IB49_03365. Included by getKEGGModelForOrganism (using HMMs)
- 5-Phospho-alpha-D-ribose 1-diphosphate + Hypoxanthine -> Diphosphate + IMP in the cytosol. IMP:diphosphate phospho-D-ribosyltransferase (EC 2.4.2.8), encoded by IB49_10520. Included by getKEGGModelForOrganism (using HMMs)
- H2O + IMP -> 1-(5'-Phosphoribosyl)-5-formamido-4-imidazolecarboxamide in the cytosol. IMP 1,2-hydrolase (decyclizing) (EC 3.5.4.10), encoded by IB49_11750. Included by getKEGGModelForOrganism (using HMMs)
- 1-(5'-Phosphoribosyl)-5-formamido-4-imidazolecarboxamide -> H2O + IMP in the cytosol. IMP 1,2-hydrolase (decyclizing) (reversible) (EC 3.5.4.10), encoded by IB49_11750. Included by getKEGGModelForOrganism (using HMMs)
- H2O + NAD+ + IMP -> NADH + H+ + Xanthosine 5'-phosphate in the cytosol. IMP:NAD+ oxidoreductase (EC 1.1.1.205), encoded by IB49_10215. Included by getKEGGModelForOrganism (using HMMs)
- NADH + H+ + Xanthosine 5'-phosphate -> H2O + NAD+ + IMP in the cytosol. IMP:NAD+ oxidoreductase (reversible) (EC 1.1.1.205), encoded by IB49_10215. Included by getKEGGModelForOrganism (using HMMs)
- ATP + Ammonia + Xanthosine 5'-phosphate -> Diphosphate + AMP + H+ + GMP in the cytosol. Xanthosine-5'-phosphate:ammonia ligase (AMP-forming) (EC 6.3.5.2), encoded by IB49_11635. Included by getKEGGModelForOrganism (using HMMs)
- ATP + GMP -> ADP + GDP in the cytosol. ATP:GMP phosphotransferase (EC 2.7.4.8), encoded by IB49_16065. Included by getKEGGModelForOrganism (using HMMs)
- H2O + GMP -> Orthophosphate + Guanosine in the cytosol. guanosine 5'-monophosphate phosphohydrolase (EC 3.1.3.5), encoded by IB49_08200. Included by getKEGGModelForOrganism (using HMMs)
- Orthophosphate + Guanosine -> H2O + GMP in the cytosol. guanosine 5'-monophosphate phosphohydrolase (reversible) (EC 3.1.3.5), encoded by IB49_08200. Included by getKEGGModelForOrganism (using HMMs)
- Orthophosphate + Guanosine -> Guanine + alpha-D-Ribose 1-phosphate in the cytosol. guanosine:phosphate alpha-D-ribosyltransferase (EC 2.4.2.1, 2.4.2.15), encoded by IB49_03365. Included by getKEGGModelForOrganism (using HMMs)
- 5-Phospho-alpha-D-ribose 1-diphosphate + Guanine -> Diphosphate + GMP in the cytosol. GMP:diphosphate 5-phospho-alpha-D-ribosyltransferase (EC 2.4.2.7, 2.4.2.8, 2.4.2.22), encoded by IB49_04760. Included by getKEGGModelForOrganism (using HMMs)
- 5-Phospho-alpha-D-ribose 1-diphosphate + Guanine -> Diphosphate + GMP in the cytosol. GMP:diphosphate 5-phospho-alpha-D-ribosyltransferase (EC 2.4.2.7, 2.4.2.8, 2.4.2.22), encoded by IB49_10525. Included by getKEGGModelForOrganism (using HMMs)
- 5-Phospho-alpha-D-ribose 1-diphosphate + Guanine -> Diphosphate + GMP in the cytosol. GMP:diphosphate 5-phospho-alpha-D-ribosyltransferase (EC 2.4.2.7, 2.4.2.8, 2.4.2.22), encoded by IB49_10520. Included by getKEGGModelForOrganism (using HMMs)
- Guanine + 2-Deoxy-D-ribose 1-phosphate -> Orthophosphate + Deoxyguanosine in the cytosol. Deoxyguanosine:orthophosphate ribosyltransferase (reversible) (EC 2.4.2.1, 2.4.2.4), encoded by IB49_03365. Included by getKEGGModelForOrganism (using HMMs)
- Orthophosphate + Deoxyguanosine -> Guanine + 2-Deoxy-D-ribose 1-phosphate in the cytosol. Deoxyguanosine:orthophosphate ribosyltransferase (EC 2.4.2.1, 2.4.2.4), encoded by IB49_03365. Included by getKEGGModelForOrganism (using HMMs)
- Guanine + 2-Deoxy-D-ribose 1-phosphate -> Orthophosphate + Deoxyguanosine in the cytosol. Deoxyguanosine:orthophosphate ribosyltransferase (reversible) (EC 2.4.2.1, 2.4.2.4), encoded by IB49_18245. Included by getKEGGModelForOrganism (using HMMs)
- Orthophosphate + Deoxyguanosine -> Guanine + 2-Deoxy-D-ribose 1-phosphate in the cytosol. Deoxyguanosine:orthophosphate ribosyltransferase (EC 2.4.2.1, 2.4.2.4), encoded by IB49_18245. Included by getKEGGModelForOrganism (using HMMs)
- Guanine + alpha-D-Ribose 1-phosphate -> Orthophosphate + Guanosine in the cytosol. guanosine:phosphate alpha-D-ribosyltransferase (reversible) (EC 2.4.2.1, 2.4.2.15), encoded by IB49_03365. Included by getKEGGModelForOrganism (using HMMs)
- Orthophosphate + Guanosine -> Guanine + alpha-D-Ribose 1-phosphate in the cytosol. guanosine:phosphate alpha-D-ribosyltransferase (EC 2.4.2.1, 2.4.2.15), encoded by IB49_18245. Included by getKEGGModelForOrganism (using HMMs)
- Guanine + alpha-D-Ribose 1-phosphate -> Orthophosphate + Guanosine in the cytosol. guanosine:phosphate alpha-D-ribosyltransferase (reversible) (EC 2.4.2.1, 2.4.2.15), encoded by IB49_18245. Included by getKEGGModelForOrganism (using HMMs)
- Adenine + alpha-D-Ribose 1-phosphate -> Orthophosphate + Adenosine in the cytosol. adenosine:phosphate alpha-D-ribosyltransferase (reversible) (EC 2.4.2.1), encoded by IB49_03365. Included by getKEGGModelForOrganism (using HMMs)
- Orthophosphate + Adenosine -> Adenine + alpha-D-Ribose 1-phosphate in the cytosol. adenosine:phosphate alpha-D-ribosyltransferase (EC 2.4.2.1), encoded by IB49_18245. Included by getKEGGModelForOrganism (using HMMs)
- H2O + Adenine -> Ammonia + Hypoxanthine in the cytosol. Adenine aminohydrolase (EC 3.5.4.2), encoded by IB49_02250. Included by getKEGGModelForOrganism (using HMMs)
- Hypoxanthine + alpha-D-Ribose 1-phosphate -> Orthophosphate + Inosine in the cytosol. inosine:phosphate alpha-D-ribosyltransferase (reversible) (EC 2.4.2.1, 2.4.2.15), encoded by IB49_03365. Included by getKEGGModelForOrganism (using HMMs)
- Orthophosphate + Inosine -> Hypoxanthine + alpha-D-Ribose 1-phosphate in the cytosol. inosine:phosphate alpha-D-ribosyltransferase (EC 2.4.2.1, 2.4.2.15), encoded by IB49_18245. Included by getKEGGModelForOrganism (using HMMs)
- Hypoxanthine + alpha-D-Ribose 1-phosphate -> Orthophosphate + Inosine in the cytosol. inosine:phosphate alpha-D-ribosyltransferase (reversible) (EC 2.4.2.1, 2.4.2.15), encoded by IB49_18245. Included by getKEGGModelForOrganism (using HMMs)
- Hypoxanthine + 2-Deoxy-D-ribose 1-phosphate -> Orthophosphate + Deoxyinosine in the cytosol. Deoxyinosine:orthophosphate ribosyltransferase (reversible) (EC 2.4.2.1, 2.4.2.4), encoded by IB49_03365. Included by getKEGGModelForOrganism (using HMMs)
- Orthophosphate + Deoxyinosine -> Hypoxanthine + 2-Deoxy-D-ribose 1-phosphate in the cytosol. Deoxyinosine:orthophosphate ribosyltransferase (EC 2.4.2.1, 2.4.2.4), encoded by IB49_03365. Included by getKEGGModelForOrganism (using HMMs)
- Hypoxanthine + 2-Deoxy-D-ribose 1-phosphate -> Orthophosphate + Deoxyinosine in the cytosol. Deoxyinosine:orthophosphate ribosyltransferase (reversible) (EC 2.4.2.1, 2.4.2.4), encoded by IB49_18245. Included by getKEGGModelForOrganism (using HMMs)
- Orthophosphate + Deoxyinosine -> Hypoxanthine + 2-Deoxy-D-ribose 1-phosphate in the cytosol. Deoxyinosine:orthophosphate ribosyltransferase (EC 2.4.2.1, 2.4.2.4), encoded by IB49_18245. Included by getKEGGModelForOrganism (using HMMs)
- Adenine + 2-Deoxy-D-ribose 1-phosphate -> Orthophosphate + Deoxyadenosine in the cytosol. Deoxyadenosine:orthophosphate ribosyltransferase (reversible) (EC 2.4.2.1), encoded by IB49_03365. Included by getKEGGModelForOrganism (using HMMs)
- Orthophosphate + Deoxyadenosine -> Adenine + 2-Deoxy-D-ribose 1-phosphate in the cytosol. Deoxyadenosine:orthophosphate ribosyltransferase (EC 2.4.2.1), encoded by IB49_03365. Included by getKEGGModelForOrganism (using HMMs)
- Adenine + alpha-D-Ribose 1-phosphate -> Orthophosphate + Adenosine in the cytosol. adenosine:phosphate alpha-D-ribosyltransferase (reversible) (EC 2.4.2.1), encoded by IB49_18245. Included by getKEGGModelForOrganism (using HMMs)
- Adenine + 2-Deoxy-D-ribose 1-phosphate -> Orthophosphate + Deoxyadenosine in the cytosol. Deoxyadenosine:orthophosphate ribosyltransferase (reversible) (EC 2.4.2.1), encoded by IB49_18245. Included by getKEGGModelForOrganism (using HMMs)
- Orthophosphate + Deoxyadenosine -> Adenine + 2-Deoxy-D-ribose 1-phosphate in the cytosol. Deoxyadenosine:orthophosphate ribosyltransferase (EC 2.4.2.1), encoded by IB49_18245. Included by getKEGGModelForOrganism (using HMMs)
- Xanthine + alpha-D-Ribose 1-phosphate -> Orthophosphate + Xanthosine in the cytosol. Xanthosine:orthophosphate ribosyltransferase (reversible) (EC 2.4.2.1, 2.4.2.-), encoded by IB49_03365. Included by getKEGGModelForOrganism (using HMMs)
- Orthophosphate + Xanthosine -> Xanthine + alpha-D-Ribose 1-phosphate in the cytosol. Xanthosine:orthophosphate ribosyltransferase (EC 2.4.2.1, 2.4.2.-), encoded by IB49_03365. Included by getKEGGModelForOrganism (using HMMs)
- NADH + H+ + Xanthine -> H2O + NAD+ + Hypoxanthine in the cytosol. hypoxanthine:NAD+ oxidoreductase (EC 1.17.1.4), encoded by IB49_12410. Included by getKEGGModelForOrganism (using HMMs)
- H2O + NAD+ + Xanthine -> NADH + H+ + Urate in the cytosol. xanthine:NAD+ oxidoreductase (EC 1.17.1.4), encoded by IB49_12410. Included by getKEGGModelForOrganism (using HMMs)
- 5-Phospho-alpha-D-ribose 1-diphosphate + Xanthine -> Diphosphate + Xanthosine 5'-phosphate in the cytosol. XMP:pyrophosphate phosphoribosyltransferase (EC 2.4.2.8, 2.4.2.22), encoded by IB49_10525. Included by getKEGGModelForOrganism (using HMMs)
- H2O + ATP + L-Glutamine + Xanthosine 5'-phosphate -> Diphosphate + AMP + L-Glutamate + 2 H+ + GMP in the cytosol. Xanthosine-5'-phosphate:L-glutamine amido-ligase (AMP-forming) (EC 6.3.5.2), encoded by IB49_11635. Included by getKEGGModelForOrganism (using HMMs)
- ADP + Orthophosphate + L-Glutamate + H+ + 2-(Formamido)-N1-(5'-phosphoribosyl)acetamidine -> H2O + ATP + L-Glutamine + 5'-Phosphoribosyl-N-formylglycinamide in the cytosol. 5'-Phosphoribosylformylglycinamide:L-glutamine amido-ligase (ADP-forming) (reversible) (EC 6.3.5.3), encoded by IB49_11730. Included by getKEGGModelForOrganism (using HMMs)
- H2O + ATP + L-Glutamine + 5'-Phosphoribosyl-N-formylglycinamide -> ADP + Orthophosphate + L-Glutamate + H+ + 2-(Formamido)-N1-(5'-phosphoribosyl)acetamidine in the cytosol. 5'-Phosphoribosylformylglycinamide:L-glutamine amido-ligase (ADP-forming) (EC 6.3.5.3), encoded by IB49_11730. Included by getKEGGModelForOrganism (using HMMs)
- ADP + Orthophosphate + L-Glutamate + H+ + 2-(Formamido)-N1-(5'-phosphoribosyl)acetamidine -> H2O + ATP + L-Glutamine + 5'-Phosphoribosyl-N-formylglycinamide in the cytosol. 5'-Phosphoribosylformylglycinamide:L-glutamine amido-ligase (ADP-forming) (reversible) (EC 6.3.5.3), encoded by IB49_11725. Included by getKEGGModelForOrganism (using HMMs)
- H2O + ATP + L-Glutamine + 5'-Phosphoribosyl-N-formylglycinamide -> ADP + Orthophosphate + L-Glutamate + H+ + 2-(Formamido)-N1-(5'-phosphoribosyl)acetamidine in the cytosol. 5'-Phosphoribosylformylglycinamide:L-glutamine amido-ligase (ADP-forming) (EC 6.3.5.3), encoded by IB49_11725. Included by getKEGGModelForOrganism (using HMMs)
- ADP + Orthophosphate + L-Glutamate + H+ + 2-(Formamido)-N1-(5'-phosphoribosyl)acetamidine -> H2O + ATP + L-Glutamine + 5'-Phosphoribosyl-N-formylglycinamide in the cytosol. 5'-Phosphoribosylformylglycinamide:L-glutamine amido-ligase (ADP-forming) (reversible) (EC 6.3.5.3), encoded by IB49_11720. Included by getKEGGModelForOrganism (using HMMs)
- H2O + ATP + L-Glutamine + 5'-Phosphoribosyl-N-formylglycinamide -> ADP + Orthophosphate + L-Glutamate + H+ + 2-(Formamido)-N1-(5'-phosphoribosyl)acetamidine in the cytosol. 5'-Phosphoribosylformylglycinamide:L-glutamine amido-ligase (ADP-forming) (EC 6.3.5.3), encoded by IB49_11720. Included by getKEGGModelForOrganism (using HMMs)
- ATP + 2-(Formamido)-N1-(5'-phosphoribosyl)acetamidine -> ADP + Orthophosphate + H+ + Aminoimidazole ribotide in the cytosol. 2-(Formamido)-N1-(5-phosphoribosyl)acetamidine cyclo-ligase (ADP-forming) (EC 6.3.3.1), encoded by IB49_11740. Included by getKEGGModelForOrganism (using HMMs)
- ADP + Orthophosphate + H+ + Aminoimidazole ribotide -> ATP + 2-(Formamido)-N1-(5'-phosphoribosyl)acetamidine in the cytosol. 2-(Formamido)-N1-(5-phosphoribosyl)acetamidine cyclo-ligase (ADP-forming) (reversible) (EC 6.3.3.1), encoded by IB49_11740. Included by getKEGGModelForOrganism (using HMMs)
- ATP + HCO3- + Aminoimidazole ribotide -> ADP + Orthophosphate + 2 H+ + 5-Carboxyamino-1-(5-phospho-D-ribosyl)imidazole in the cytosol. 5-amino-1-(5-phospho-D-ribosyl)imidazole:carbon-dioxide ligase (ADP-forming) (EC 6.3.4.18), encoded by IB49_11705. Included by getKEGGModelForOrganism (using HMMs)
- 5-Carboxyamino-1-(5-phospho-D-ribosyl)imidazole -> 1-(5-Phospho-D-ribosyl)-5-amino-4-imidazolecarboxylate in the cytosol. 5-carboxyamino-1-(5-phospho-D-ribosyl)imidazole carboxymutase (EC 5.4.99.18), encoded by IB49_11700. Included by getKEGGModelForOrganism (using HMMs)
- ATP + L-Aspartate + 1-(5-Phospho-D-ribosyl)-5-amino-4-imidazolecarboxylate -> ADP + Orthophosphate + H+ + 1-(5'-Phosphoribosyl)-5-amino-4-(N-succinocarboxamide)-imidazole in the cytosol. 1-(5-Phosphoribosyl)-5-amino-4-carboxyimidazole:L-aspartate ligase (ADP-forming) (EC 6.3.2.6), encoded by IB49_11715. Included by getKEGGModelForOrganism (using HMMs)
- 1-(5'-Phosphoribosyl)-5-amino-4-(N-succinocarboxamide)-imidazole -> Fumarate + 1-(5'-Phosphoribosyl)-5-amino-4-imidazolecarboxamide in the cytosol. 1-(5'-Phosphoribosyl)-5-amino-4-(N-succinocarboxamide)-imidazole AMP-lyase (EC 4.3.2.2), encoded by IB49_11710. Included by getKEGGModelForOrganism (using HMMs)
- Fumarate + 1-(5'-Phosphoribosyl)-5-amino-4-imidazolecarboxamide -> 1-(5'-Phosphoribosyl)-5-amino-4-(N-succinocarboxamide)-imidazole in the cytosol. 1-(5'-Phosphoribosyl)-5-amino-4-(N-succinocarboxamide)-imidazole AMP-lyase (reversible) (EC 4.3.2.2), encoded by IB49_11710. Included by getKEGGModelForOrganism (using HMMs)
- 1-(5-Phospho-D-ribosyl)-5-amino-4-imidazolecarboxylate -> 5-Carboxyamino-1-(5-phospho-D-ribosyl)imidazole in the cytosol. 5-carboxyamino-1-(5-phospho-D-ribosyl)imidazole carboxymutase (reversible) (EC 5.4.99.18), encoded by IB49_11700. Included by getKEGGModelForOrganism (using HMMs)
- H2O + Xanthosine 5'-phosphate -> Orthophosphate + Xanthosine in the cytosol. xanthosine 5'-phosphate phosphohydrolase (EC 3.1.3.5), encoded by IB49_08200. Included by getKEGGModelForOrganism (using HMMs)
- Orthophosphate + Xanthosine -> Xanthine + alpha-D-Ribose 1-phosphate in the cytosol. Xanthosine:orthophosphate ribosyltransferase (EC 2.4.2.1, 2.4.2.-), encoded by IB49_18245. Included by getKEGGModelForOrganism (using HMMs)
- 5-Phospho-alpha-D-ribose 1-diphosphate + Xanthine -> Diphosphate + Xanthosine 5'-phosphate in the cytosol. XMP:pyrophosphate phosphoribosyltransferase (EC 2.4.2.8, 2.4.2.22), encoded by IB49_10520. Included by getKEGGModelForOrganism (using HMMs)
- Xanthine + alpha-D-Ribose 1-phosphate -> Orthophosphate + Xanthosine in the cytosol. Xanthosine:orthophosphate ribosyltransferase (reversible) (EC 2.4.2.1, 2.4.2.-), encoded by IB49_18245. Included by getKEGGModelForOrganism (using HMMs)
- Diphosphate + AMP -> 5-Phospho-alpha-D-ribose 1-diphosphate + Adenine in the cytosol. AMP:diphosphate phospho-D-ribosyltransferase (EC 2.4.2.7, 2.4.2.8), encoded by IB49_04760. Included by getKEGGModelForOrganism (using HMMs)
- 5-Phospho-alpha-D-ribose 1-diphosphate + 5-Amino-4-imidazolecarboxyamide -> Diphosphate + 1-(5'-Phosphoribosyl)-5-amino-4-imidazolecarboxamide in the cytosol. 1-(5'-Phosphoribosyl)-5-amino-4-imidazolecarboxamide:pyrophosphate phosphoribosyltransferase (EC 2.4.2.7), encoded by IB49_04760. Included by getKEGGModelForOrganism (using HMMs)
- Diphosphate + AMP -> 5-Phospho-alpha-D-ribose 1-diphosphate + Adenine in the cytosol. AMP:diphosphate phospho-D-ribosyltransferase (EC 2.4.2.7, 2.4.2.8), encoded by IB49_10525. Included by getKEGGModelForOrganism (using HMMs)
- ATP + GDP -> ADP + GTP in the cytosol. ATP:GDP phosphotransferase (EC 2.7.4.6), encoded by IB49_02820. Included by getKEGGModelForOrganism (using HMMs)
- ADP + GTP -> ATP + GDP in the cytosol. ATP:GDP phosphotransferase (reversible) (EC 2.7.4.6), encoded by IB49_02820. Included by getKEGGModelForOrganism (using HMMs)
- ADP + GDP -> ATP + GMP in the cytosol. ATP:GMP phosphotransferase (reversible) (EC 2.7.4.8), encoded by IB49_16065. Included by getKEGGModelForOrganism (using HMMs)
- H2O + Guanosine 3',5'-bis(diphosphate) -> Diphosphate + GDP + H+ in the cytosol. guanosine-3',5'-bis(diphosphate) 3'-diphosphohydrolase (EC 3.1.7.2), encoded by IB49_04755. Included by getKEGGModelForOrganism (using HMMs)
- H2O + GTP -> Diphosphate + H+ + GMP in the cytosol. GTP diphosphohydrolase (diphosphate-forming); (EC 3.6.1.8, 3.6.1.-), encoded by IB49_05200. Included by getKEGGModelForOrganism (using HMMs)
- H2O + GTP -> Diphosphate + H+ + GMP in the cytosol. GTP diphosphohydrolase (diphosphate-forming); (EC 3.6.1.8, 3.6.1.-), encoded by IB49_10460. Included by getKEGGModelForOrganism (using HMMs)
- ATP + GTP -> AMP + Guanosine 3'-diphosphate 5'-triphosphate in the cytosol. ATP:GTP 3'-diphosphotransferase (EC 2.7.6.5), encoded by IB49_04755. Included by getKEGGModelForOrganism (using HMMs)
- ATP + GTP -> AMP + Guanosine 3'-diphosphate 5'-triphosphate in the cytosol. ATP:GTP 3'-diphosphotransferase (EC 2.7.6.5), encoded by IB49_14465. Included by getKEGGModelForOrganism (using HMMs)
- H2O + ADP-ribose -> AMP + 2 H+ + D-Ribose 5-phosphate in the cytosol. ADP-ribose ribophosphohydrolase (EC 3.6.1.13, 3.6.1.21, 3.6.1.53, 3.6.1.-), encoded by IB49_03400. Included by getKEGGModelForOrganism (using HMMs)
- H2O + (S)-Allantoin -> H+ + Allantoate in the cytosol. (S)-allantoin amidohydrolase (EC 3.5.2.5), encoded by IB49_15995. Included by getKEGGModelForOrganism (using HMMs)
- H2O + H+ + Allantoate -> CO2 + Ammonia + (S)-Ureidoglycine in the cytosol. allantoate amidinohydrolase (decarboxylating) (EC 3.5.3.9), encoded by IB49_08770. Included by getKEGGModelForOrganism (using HMMs)
- H2O + XTP -> Diphosphate + H+ + Xanthosine 5'-phosphate in the cytosol. XTP pyrophosphohydrolase; (EC 3.6.1.66, 3.6.1.-), encoded by IB49_05200. Included by getKEGGModelForOrganism (using HMMs)
- H2O + 2',3'-Cyclic AMP -> H+ + 3'-AMP in the cytosol. 2',3'-Cyclic AMP 3'-nucleotidohydrolase (EC 3.1.4.16), encoded by IB49_00850. Included by getKEGGModelForOrganism (using HMMs)
- H2O + 3'-AMP -> Orthophosphate + Adenosine in the cytosol. adenosine 3'-phosphate phosphohydrolase (EC 3.1.3.6), encoded by IB49_00850. Included by getKEGGModelForOrganism (using HMMs)
- H2O + 3'-AMP -> Orthophosphate + Adenosine in the cytosol. adenosine 3'-phosphate phosphohydrolase (EC 3.1.3.6), encoded by IB49_08200. Included by getKEGGModelForOrganism (using HMMs)
- H2O + 2',3'-Cyclic AMP -> H+ + 3'-AMP in the cytosol. 2',3'-Cyclic AMP 3'-nucleotidohydrolase (EC 3.1.4.16), encoded by IB49_08200. Included by getKEGGModelForOrganism (using HMMs)
- ATP + Glycine + 5-Phosphoribosylamine -> ADP + Orthophosphate + H+ + 5'-Phosphoribosylglycinamide in the cytosol. 5-Phospho-D-ribosylamine:glycine ligase (ADP-forming) (EC 6.3.4.13), encoded by IB49_11755. Included by getKEGGModelForOrganism (using HMMs)
- H2O + 2',3'-Cyclic GMP -> H+ + Guanosine 3'-phosphate in the cytosol. 2',3'-Cyclic GMP 3'-nucleotidohydrolase (EC 3.1.4.16), encoded by IB49_00850. Included by getKEGGModelForOrganism (using HMMs)
- H2O + Guanosine 3'-phosphate -> Orthophosphate + Guanosine in the cytosol. Guanosine 3'-phosphate phosphohydrolase (EC 3.1.3.6), encoded by IB49_00850. Included by getKEGGModelForOrganism (using HMMs)
- H2O + Guanosine 3'-phosphate -> Orthophosphate + Guanosine in the cytosol. Guanosine 3'-phosphate phosphohydrolase (EC 3.1.3.6), encoded by IB49_08200. Included by getKEGGModelForOrganism (using HMMs)
- H2O + 2',3'-Cyclic GMP -> H+ + Guanosine 3'-phosphate in the cytosol. 2',3'-Cyclic GMP 3'-nucleotidohydrolase (EC 3.1.4.16), encoded by IB49_08200. Included by getKEGGModelForOrganism (using HMMs)
- H2O + ITP -> Diphosphate + H+ + IMP in the cytosol. Inosine 5'-triphosphate pyrophosphohydrolase (EC 3.6.1.8, 3.6.1.66, 3.6.1.-), encoded by IB49_05200. Included by getKEGGModelForOrganism (using HMMs)
- H2O + ITP -> Diphosphate + H+ + IMP in the cytosol. Inosine 5'-triphosphate pyrophosphohydrolase (EC 3.6.1.8, 3.6.1.66, 3.6.1.-), encoded by IB49_10460. Included by getKEGGModelForOrganism (using HMMs)
- ATP + IDP -> ADP + ITP in the cytosol. ATP:IDP phosphotransferase (EC 2.7.4.6), encoded by IB49_02820. Included by getKEGGModelForOrganism (using HMMs)
- ADP + ITP -> ATP + IDP in the cytosol. ATP:IDP phosphotransferase (reversible) (EC 2.7.4.6), encoded by IB49_02820. Included by getKEGGModelForOrganism (using HMMs)
- (S)-Ureidoglycolate -> Glyoxylate + Urea in the cytosol. (S)-ureidoglycolate urea-lyase (glyoxylate-forming) (EC 4.3.2.3), encoded by IB49_13750. Included by getKEGGModelForOrganism (using HMMs)
- Glyoxylate + Urea -> (S)-Ureidoglycolate in the cytosol. (S)-ureidoglycolate urea-lyase (glyoxylate-forming) (reversible) (EC 4.3.2.3), encoded by IB49_13750. Included by getKEGGModelForOrganism (using HMMs)
- NAD+ + (S)-Ureidoglycolate -> NADH + H+ + Oxalureate in the cytosol. (S)-ureidoglycolate:NAD+ oxidoreductase (EC 1.1.1.154, 1.1.1.350), encoded by IB49_01645. Included by getKEGGModelForOrganism (using HMMs)
- NADP+ + (S)-Ureidoglycolate -> NADPH + H+ + Oxalureate in the cytosol. (S)-Ureidoglycolate:NADP+ oxidoreductase (EC 1.1.1.154), encoded by IB49_01645. Included by getKEGGModelForOrganism (using HMMs)
- ATP + dADP -> ADP + dATP in the cytosol. ATP:dADP phosphotransferase (EC 2.7.4.6), encoded by IB49_02820. Included by getKEGGModelForOrganism (using HMMs)
- ADP + dATP -> ATP + dADP in the cytosol. ATP:dADP phosphotransferase (reversible) (EC 2.7.4.6), encoded by IB49_02820. Included by getKEGGModelForOrganism (using HMMs)
- Phosphoenolpyruvate + H+ + dADP -> Pyruvate + dATP in the cytosol. dATP:pyruvate 2-O-phosphotransferase (reversible) (EC 2.7.1.40), encoded by IB49_05580. Included by getKEGGModelForOrganism (using HMMs)
- Pyruvate + dATP -> Phosphoenolpyruvate + H+ + dADP in the cytosol. dATP:pyruvate 2-O-phosphotransferase (EC 2.7.1.40), encoded by IB49_05580. Included by getKEGGModelForOrganism (using HMMs)
- Phosphoenolpyruvate + H+ + dGDP -> Pyruvate + dGTP in the cytosol. dGTP:pyruvate 2-O-phosphotransferase (reversible) (EC 2.7.1.40), encoded by IB49_05580. Included by getKEGGModelForOrganism (using HMMs)
- Pyruvate + dGTP -> Phosphoenolpyruvate + H+ + dGDP in the cytosol. dGTP:pyruvate 2-O-phosphotransferase (EC 2.7.1.40), encoded by IB49_05580. Included by getKEGGModelForOrganism (using HMMs)
- ATP + dGDP -> ADP + dGTP in the cytosol. ATP:dGDP phosphotransferase (EC 2.7.4.6), encoded by IB49_02820. Included by getKEGGModelForOrganism (using HMMs)
- H2O + dGTP -> Diphosphate + H+ + dGMP in the cytosol. 2'-Deoxyguanosine 5'-triphosphate diphosphohydrolase (EC 3.6.1.-), encoded by IB49_05200. Included by getKEGGModelForOrganism (using HMMs)
- H2O + dGMP -> Orthophosphate + Deoxyguanosine in the cytosol. 2'-deoxyguanosine 5'-monophosphate phosphohydrolase (EC 3.1.3.5, 3.1.3.89), encoded by IB49_08200. Included by getKEGGModelForOrganism (using HMMs)
- ATP + dGMP -> ADP + dGDP in the cytosol. ATP:dGMP phosphotransferase (EC 2.7.4.8, 2.7.4.12), encoded by IB49_16065. Included by getKEGGModelForOrganism (using HMMs)
- H2O + Thioredoxin disulfide + dGDP -> GDP + Thioredoxin in the cytosol. 2'-Deoxyguanosine 5'-diphosphate:oxidized-thioredoxin 2'-oxidoreductase (EC 1.17.4.1), encoded by IB49_03900. Included by getKEGGModelForOrganism (using HMMs)
- ADP + Thioredoxin -> H2O + dADP + Thioredoxin disulfide in the cytosol. 2'-Deoxyadenosine 5'-diphosphate:oxidized-thioredoxin 2'-oxidoreductase (reversible) (EC 1.17.4.1), encoded by IB49_03900. Included by getKEGGModelForOrganism (using HMMs)
- ADP + dADP -> ATP + dAMP in the cytosol. ATP:dAMP phosphotransferase (reversible) (EC 2.7.4.3, 2.7.4.11), encoded by IB49_10930. Included by getKEGGModelForOrganism (using HMMs)
- ATP + dAMP -> ADP + dADP in the cytosol. ATP:dAMP phosphotransferase (EC 2.7.4.3, 2.7.4.11), encoded by IB49_10930. Included by getKEGGModelForOrganism (using HMMs)
- H2O + dADP + Thioredoxin disulfide -> ADP + Thioredoxin in the cytosol. 2'-Deoxyadenosine 5'-diphosphate:oxidized-thioredoxin 2'-oxidoreductase (EC 1.17.4.1), encoded by IB49_03900. Included by getKEGGModelForOrganism (using HMMs)
- ADP + Thioredoxin -> H2O + dADP + Thioredoxin disulfide in the cytosol. 2'-Deoxyadenosine 5'-diphosphate:oxidized-thioredoxin 2'-oxidoreductase (reversible) (EC 1.17.4.1), encoded by IB49_14825. Included by getKEGGModelForOrganism (using HMMs)
- H2O + dADP + Thioredoxin disulfide -> ADP + Thioredoxin in the cytosol. 2'-Deoxyadenosine 5'-diphosphate:oxidized-thioredoxin 2'-oxidoreductase (EC 1.17.4.1), encoded by IB49_14825. Included by getKEGGModelForOrganism (using HMMs)
- ADP + Thioredoxin -> H2O + dADP + Thioredoxin disulfide in the cytosol. 2'-Deoxyadenosine 5'-diphosphate:oxidized-thioredoxin 2'-oxidoreductase (reversible) (EC 1.17.4.1), encoded by IB49_14820. Included by getKEGGModelForOrganism (using HMMs)
- H2O + dADP + Thioredoxin disulfide -> ADP + Thioredoxin in the cytosol. 2'-Deoxyadenosine 5'-diphosphate:oxidized-thioredoxin 2'-oxidoreductase (EC 1.17.4.1), encoded by IB49_14820. Included by getKEGGModelForOrganism (using HMMs)
- ADP + Thioredoxin -> H2O + dADP + Thioredoxin disulfide in the cytosol. 2'-Deoxyadenosine 5'-diphosphate:oxidized-thioredoxin 2'-oxidoreductase (reversible) (EC 1.17.4.1), encoded by IB49_05710. Included by getKEGGModelForOrganism (using HMMs)
- H2O + dADP + Thioredoxin disulfide -> ADP + Thioredoxin in the cytosol. 2'-Deoxyadenosine 5'-diphosphate:oxidized-thioredoxin 2'-oxidoreductase (EC 1.17.4.1), encoded by IB49_05710. Included by getKEGGModelForOrganism (using HMMs)
- GDP + Thioredoxin -> H2O + Thioredoxin disulfide + dGDP in the cytosol. 2'-Deoxyguanosine 5'-diphosphate:oxidized-thioredoxin 2'-oxidoreductase (reversible) (EC 1.17.4.1), encoded by IB49_03900. Included by getKEGGModelForOrganism (using HMMs)
- H2O + Thioredoxin disulfide + dGDP -> GDP + Thioredoxin in the cytosol. 2'-Deoxyguanosine 5'-diphosphate:oxidized-thioredoxin 2'-oxidoreductase (EC 1.17.4.1), encoded by IB49_14825. Included by getKEGGModelForOrganism (using HMMs)
- GDP + Thioredoxin -> H2O + Thioredoxin disulfide + dGDP in the cytosol. 2'-Deoxyguanosine 5'-diphosphate:oxidized-thioredoxin 2'-oxidoreductase (reversible) (EC 1.17.4.1), encoded by IB49_14825. Included by getKEGGModelForOrganism (using HMMs)
- H2O + Thioredoxin disulfide + dGDP -> GDP + Thioredoxin in the cytosol. 2'-Deoxyguanosine 5'-diphosphate:oxidized-thioredoxin 2'-oxidoreductase (EC 1.17.4.1), encoded by IB49_14820. Included by getKEGGModelForOrganism (using HMMs)
- GDP + Thioredoxin -> H2O + Thioredoxin disulfide + dGDP in the cytosol. 2'-Deoxyguanosine 5'-diphosphate:oxidized-thioredoxin 2'-oxidoreductase (reversible) (EC 1.17.4.1), encoded by IB49_14820. Included by getKEGGModelForOrganism (using HMMs)
- H2O + Thioredoxin disulfide + dGDP -> GDP + Thioredoxin in the cytosol. 2'-Deoxyguanosine 5'-diphosphate:oxidized-thioredoxin 2'-oxidoreductase (EC 1.17.4.1), encoded by IB49_05710. Included by getKEGGModelForOrganism (using HMMs)
- GDP + Thioredoxin -> H2O + Thioredoxin disulfide + dGDP in the cytosol. 2'-Deoxyguanosine 5'-diphosphate:oxidized-thioredoxin 2'-oxidoreductase (reversible) (EC 1.17.4.1), encoded by IB49_05710. Included by getKEGGModelForOrganism (using HMMs)
- ADP + dGDP -> ATP + dGMP in the cytosol. ATP:dGMP phosphotransferase (reversible) (EC 2.7.4.8, 2.7.4.12), encoded by IB49_16065. Included by getKEGGModelForOrganism (using HMMs)
- H2O + dAMP -> Orthophosphate + Deoxyadenosine in the cytosol. 2'-deoxyadenosine 5'-monophosphate phosphohydrolase (EC 3.1.3.5, 3.1.3.89), encoded by IB49_08200. Included by getKEGGModelForOrganism (using HMMs)
- ADP + dGTP -> ATP + dGDP in the cytosol. ATP:dGDP phosphotransferase (reversible) (EC 2.7.4.6), encoded by IB49_02820. Included by getKEGGModelForOrganism (using HMMs)
- ATP + dIDP -> ADP + dITP in the cytosol. ATP:dIDP phosphotransferase (EC 2.7.4.6), encoded by IB49_02820. Included by getKEGGModelForOrganism (using HMMs)
- ADP + dITP -> ATP + dIDP in the cytosol. ATP:dIDP phosphotransferase (reversible) (EC 2.7.4.6), encoded by IB49_02820. Included by getKEGGModelForOrganism (using HMMs)
- H2O + dITP -> Diphosphate + H+ + 2'-Deoxyinosine 5'-phosphate in the cytosol. 2'-Deoxyinosine-5'-triphosphate pyrophosphohydrolase; (EC 3.6.1.66, 3.6.1.-), encoded by IB49_05200. Included by getKEGGModelForOrganism (using HMMs)